Purine catabolism in Corynebacterium kroppenstedtii DSM 44385
Subsystem of AGORA 1.03 Corynebacterium kroppenstedtii DSM 44385, a genome-scale metabolic model of Corynebacterium kroppenstedtii DSM 44385. It holds 11 reactions and 7 genes.

1. 5aizc decarboxylase (5AIZCDC)
   5-amino-1-(5-phospho-D-ribosyl)imidazole-4-carboxylate + proton -> 5-amino-1-(5-phospho-D-ribosyl)imidazole + carbon dioxide  (cytosol)
   Genes: (g.2752.peg.380 and g.2752.peg.281) or g.2752.peg.380 or g.2752.peg.281

2. Adenosine Deaminase (ADA), EC 3.5.4.4
   Adenosine + Water + proton -> Inosine + Ammonium  (cytosol)
   Genes: g.2752.peg.908

3. Purine-Nucleoside Phosphorylase (Inosine) (PUNP5), EC 2.4.2.1, 2.4.2.15
   Inosine + hydrogenphosphate <-> Hypoxanthine + alpha-D-Ribose 1-phosphate  (cytosol)
   Genes: g.2752.peg.1611

4. Purine-Nucleoside Phosphorylase (Deoxyinosine) (PUNP6), EC 2.4.2.1, 2.4.2.4
   Deoxyinosine + hydrogenphosphate <-> 2-Deoxy-D-ribose 1-phosphate + Hypoxanthine  (cytosol)
   Genes: g.2752.peg.1611

5. Purine-Nucleoside Phosphorylase (Deoxyadenosine) (PUNP2), EC 2.4.2.1
   2-deoxyadenosine + hydrogenphosphate <-> 2-Deoxy-D-ribose 1-phosphate + Adenine  (cytosol)
   Genes: g.2752.peg.1611

6. Purine-Nucleoside Phosphorylase (Deoxyguanosine) (PUNP4), EC 2.4.2.1, 2.4.2.4
   Deoxyguanosine + hydrogenphosphate <-> 2-Deoxy-D-ribose 1-phosphate + Guanine  (cytosol)
   Genes: g.2752.peg.1611

7. Guanine Deaminase (GUAD), EC 3.5.4.3
   Guanine + Water + proton -> Ammonium + Xanthine  (cytosol)
   Genes: g.2752.peg.908

8. Xanthine phosphoribosyltransferase, reversible (XPPTr)
   Diphosphate + Xanthosine 5-phosphate <-> 5-Phospho-alpha-D-ribose 1-diphosphate + Xanthine  (cytosol)
   Genes: g.2752.peg.788 or g.2752.peg.2003

9. Purine-Nucleoside Phosphorylase (Guanosine) (PUNP3), EC 2.4.2.1, 2.4.2.15
   Guanosine + hydrogenphosphate <-> Guanine + alpha-D-Ribose 1-phosphate  (cytosol)
   Genes: g.2752.peg.1611

10. adenosine hydrolase (ADNUC), EC 3.2.2.1, 3.2.2.7, 3.2.2.8
   Adenosine + Water -> Adenine + D-ribose  (cytosol)
   Genes: g.2752.peg.478

11. 5-Nucleotidase (IMP) (NTD11), EC 3.1.3.5, 3.1.3.99
   Water + IMP -> Inosine + hydrogenphosphate  (cytosol)

Genes: g.2752.peg.380, g.2752.peg.281, g.2752.peg.908, g.2752.peg.478, g.2752.peg.1611, g.2752.peg.788, g.2752.peg.2003